KBase model GCF_000473995.1: Amino sugar and nucleotide sugar metabolism
Organism: Clostridium saccharobutylicum DSM 13864
14 reactions and 15 genes.
The model file names no subsystems; reactions are grouped by the subsystem or pathway that their identifiers have in BiGG, VMH, KEGG or MetaCyc, so a group may be only a fragment of its pathway.

- H2O + N-Acetyl-D-glucosamine 6-phosphate <-> Acetate + D-Glucosamine phosphate in the cytosol. N-Acetyl-D-glucosamine-6-phosphate amidohydrolase (EC 3.5.1.25), encoded by nagA. KEGG R02059.
- H2O + D-Glucosamine phosphate -> NH3 + D-fructose-6-phosphate in the cytosol. D-glucosamine-6-phosphate aminohydrolase (ketol isomerizing) (EC 3.5.99.6), encoded by nagB. KEGG R00765.
- D-Glucosamine1-phosphate <-> D-Glucosamine phosphate in the cytosol. D-Glucosamine 1-phosphate 1,6-phosphomutase (EC 5.4.2.10), encoded by glmM. KEGG R02060.
- NADP + UDP-MurNAc <-> NADPH + H+ + UDP-N-acetylglucosamine enolpyruvate in the cytosol. UDP-N-acetylmuramate:NADP+ oxidoreductase (EC 1.1.1.158, 1.3.1.98), encoded by murB. KEGG R03192.
- UDP-N-acetylglucosamine + Phosphoenolpyruvate <-> Phosphate + UDP-N-acetylglucosamine enolpyruvate in the cytosol. Phosphoenolpyruvate:UDP-N-acetyl-D-glucosamine 1-carboxyvinyl-transferase (EC 2.5.1.7), encoded by CLSA_RS21660 and murA. KEGG R00660.
- H2O + Chitobiose -> 2 N-Acetyl-D-glucosamine in the cytosol. chitobiose N-acetylglucosaminohydrolase (EC 3.2.1.52), encoded by CLSA_RS22170. KEGG R00022.
- Acetyl-CoA + D-Glucosamine1-phosphate -> CoA + H+ + N-Acetyl-D-glucosamine1-phosphate in the cytosol. Acetyl-CoA:D-glucosamine-1-phosphate N-acetyltransferase (EC 2.3.1.157), encoded by glmU. KEGG R05332.
- UTP + N-Acetyl-D-glucosamine1-phosphate <-> PPi + UDP-N-acetylglucosamine in the cytosol. UTP:N-acetyl-alpha-D-glucosamine-1-phosphate uridylyltransferase (EC 2.7.7.23), encoded by glmU. KEGG R00416.
- H2O + UDP-N-acetylglucosamine -> UDP + N-Acetyl-D-mannosamine in the cytosol. UDP-N-acetyl-D-glucosamine 2-epimerase (EC 3.2.1.183, 5.1.3.14), encoded by wecB. KEGG R00414.
- H2O + Phosphoenolpyruvate + N-Acetyl-D-mannosamine -> Phosphate + Neu5Ac in the cytosol. phosphoenolpyruvate:N-acetyl-D-mannosamine C-(1-carboxyvinyl)transferase (phosphate-hydrolysing, 2-carboxy-2-oxoethyl-forming) (EC 2.5.1.56, 4.1.3.19), encoded by pseI. KEGG R01804.
- CTP + Neu5Ac -> PPi + H+ + CMP-N-acetylneuraminate in the cytosol. CTP:N-acetylneuraminate cytidylyltransferase (EC 2.7.7.43), encoded by pseG. KEGG R01117.
- ATP + N-Acetyl-D-mannosamine <-> ADP + H+ + N-Acetylmannosamine 6-phosphate in the cytosol. ATP:N-acyl-D-mannosamine 6-phosphotransferase (EC 2.7.1.60), encoded by CLSA_RS04820. KEGG R02705.
- UDP-N-acetylglucosamine <-> UDP-N-acetyl-D-galactosamine in the cytosol. UDP-N-acetyl-D-glucosamine 4-epimerase (EC 5.1.3.2, 5.1.3.7), encoded by CLSA_RS18965 and galE and galE and CLSA_RS20055. KEGG R00418.
- UDP-N-acetylglucosamine <-> UDP-N-acetyl-D-mannosamine in the cytosol. UDP-N-acetyl-D-glucosamine 2-epimerase (EC 5.1.3.14), encoded by wecB. KEGG R00420.